EMBL GEMs Bacillus clausii KSM K16: Sulfur metabolism
Organism: Bacillus clausii KSM K16
4 reactions and 3 genes.
The model file names no subsystems; reactions are grouped by the subsystem or pathway that their identifiers have in BiGG, VMH, KEGG or MetaCyc, so a group may be only a fragment of its pathway.

- Adenosine 5'-phosphosulfate + Reduced thioredoxin → AMP + 2 H+ + Sulfite + Oxidized thioredoxin in the cytosol. Adenosine 5'-phosphosulfate reductase; (EC 1.8.4.10), encoded by WP_011245466.1.
- 2 Reduced glutathione + Thiosulfate ⇌ Oxidized glutathione + Hydrogen sulfide + Sulfite in the cytosol. Thiosulfate Reductase (EC 2.8.1.3), no gene assigned.
- Reduced FMN + O2 + Taurine → Aminoacetaldehyde + FMN + H+ + H2O + Sulfite in the cytosol. FMNH2 dependent monooxygenase, encoded by WP_011245456.1.
- Aminoacetaldehyde + H2O + NAD+ → Glycine + 2 H+ + NADH in the cytosol. Aminoacetaldehyde oxidation, encoded by WP_011246661.1.

Genes: WP_011246661.1, WP_011245466.1, WP_011245456.1